AGORA2 Enterococcus faecalis SF339: Pentose and glucuronate interconversions
Organism: Enterococcus faecalis SF339
6 reactions and 7 genes.

- L-arabinitol + NADP+ <=> L-arabinose + H+ + NADPH in the cytosol. L-arabinitol:NADP oxidoreductase (EC 1.1.1.21), encoded by WOG_RS09480 or WOG_RS06935. MetaNetX MNXR757.
- D-Mannonate => 2-Dehydro-3-deoxy-D-gluconate + H2O in the cytosol. D-mannonate hydrolyase (EC 4.2.1.8), encoded by WOG_RS18360. MetaNetX MNXR3617.
- 2-Dehydro-3-deoxy-D-gluconate + ATP => 2-Dehydro-3-deoxy-D-gluconate 6-phosphate + ADP + H+ in the cytosol. 2-dehydro-3-deoxygluconokinase (EC 2.7.1.178, 2.7.1.45), encoded by WOG_RS06480.
- L-Ribulose 5-phosphate <=> L-Xylulose 5-phosphate in the cytosol. L-ribulose-5-phosphate 3-epimerase (EC 5.1.3.22, 5.-.-.-), encoded by 1169305.3.2859_38.peg. MetaNetX MNXR5347.
- L-Ribulose 5-phosphate <=> D-xylulose 5-phosphate(2-) in the cytosol. L-ribulose-phosphate 4-epimerase (EC 5.1.3.4), encoded by WOG_RS09450. MetaNetX MNXR4588.
- ATP + L-xylulose <=> ADP + H+ + L-Xylulose 1-phosphate in the cytosol. Rhamnulokinase (EC 2.7.1.5), encoded by WOG_RS06520. MetaNetX MNXR73818.

Genes: WOG_RS09480, WOG_RS06935, WOG_RS06480, WOG_RS18360, 1169305.3.2859_38.peg, WOG_RS09450, WOG_RS06520